# Limonene and pinene degradation - Mesorhizobium sp. WSM4906
KEGG pathway mewm00903
Organism: Mesorhizobium sp. WSM4906 (Prokaryotes > Bacteria > Alphaproteobacteria > Mesorhizobium)
Derived from the reference map by orthology, which does not show that the pathway is active here.
Only part of this genome's gene assignments is listed here.
Class: Metabolism > Metabolism of terpenoids and polyketides

Reactions
* Perillyl aldehyde => Perillic acid. Perillyl aldehyde + H2O + NAD+ <=> Perillic acid + NADH + H+ (R06366, EC 1.2.1.3). Catalysed by aldehyde dehydrogenase (NAD+): QAZ22_22800.
